Xylene degradation in Nitrobacter winogradskyi (strain Nb-255 / ATCC 25391)
Subsystem of Path2Models BMID000000141943, a genome-scale metabolic model of Nitrobacter winogradskyi (strain Nb-255 / ATCC 25391). It holds 4 reactions and 2 genes.
The model assigns no subsystems; reactions are grouped by the KEGG pathway of their KEGG reaction, so a group may be only a fragment of its pathway. Arrows are two-way because the pipeline did not curate directions.

1. R05247 (MNXR15981_i), EC 1.13.11.-, 1.14.12.-
   H(+) + NADH(2-) + dioxygen + p-cumate ⇌ cis-5,6-dihydroxy-4-isopropylcyclohexa-1,3-dienecarboxylate + NAD(+)  (intracellular)
   Genes: Nwi_0719 or Nwi_2287

2. acetaldehyde:NAD+ oxidoreductase (CoA-acetylating) (MNXR353_i), EC 1.2.1.10
   H(+) + NADH(2-) + acetyl-CoA(4-) ⇌ CoA + acetaldehyde + NAD(+)  (intracellular)

3. R05297 (MNXR55808_i), EC 4.2.1.132, 4.2.1.80
   2-Hydroxy-cis-hex-2,4-dienoate + H2O ⇌ 4-hydroxy-2-oxohexanoate  (intracellular)

4. R05298 (MNXR2998_i), EC 4.1.3.-, 4.1.3.39
   pyruvate + propanal ⇌ 4-hydroxy-2-oxohexanoate  (intracellular)